# Sulfur cycle - Stanieria sp. NIES-3757
KEGG pathway stan01320
Organism: Stanieria sp. NIES-3757 (Prokaryotes > Bacteria > Cyanobacteriota > Stanieria)
Genes are placed on KEGG's reference pathway by orthology. The organism may not use every step.
Class: Pathway map

Assimilatory sulfate reduction, sulfate => H2S (module M00176, complete in this genome):
(1) Sulfate => Adenylyl sulfate. ATP + Sulfate <=> Diphosphate + Adenylyl sulfate (R00529, EC 2.7.7.4). Catalysed by sulfate adenylyltransferase: STA3757_21190.
(2) Adenylyl sulfate => 3'-Phosphoadenylyl sulfate. ATP + Adenylyl sulfate <=> ADP + 3'-Phosphoadenylyl sulfate (R00509, EC 2.7.1.25). Catalysed by adenylylsulfate kinase: cysC (STA3757_23860).
(3) 3'-Phosphoadenylyl sulfate => Sulfite. Thioredoxin + 3'-Phosphoadenylyl sulfate <=> Thioredoxin disulfide + Sulfite + Adenosine 3',5'-bisphosphate (R02021, EC 1.8.4.8). Catalysed by phosphoadenosine phosphosulfate reductase: cysH (STA3757_19030).
(4) Sulfite => Hydrogen sulfide. Hydrogen sulfide + 6 Oxidized ferredoxin + 3 H2O <=> Sulfite + 6 Reduced ferredoxin + 6 H+ (R00859, EC 1.8.7.1). Catalysed by sulfite reductase (ferredoxin): STA3757_26520.

Further reactions:
Hydrogen sulfide => L-Cysteine. O-Acetyl-L-serine + Hydrogen sulfide <=> L-Cysteine + Acetate (R00897, EC 2.5.1.47). Catalysed by cysteine synthase: cysK (STA3757_12220), STA3757_38500.

Modules complete in this genome:
Cysteine biosynthesis, serine => cysteine (M00021)
Assimilatory sulfate reduction, sulfate => H2S (M00176)
